One subsystem of 574093.3 (emmamglass/Bacterial_Pathogens_GENRE_Database), a genome-scale metabolic model of Streptococcus pneumoniae AP200: 3 reactions and 8 genes.
The model file names no subsystems; reactions are grouped by the subsystem or pathway that their identifiers have in BiGG, VMH, KEGG or MetaCyc, so a group may be only a fragment of its pathway.
The model names genes by KEGG entries, such as sui:SSUJS14_0202. These are probably homologs, not this organism's own genes.

- ATP + D-Glucose <-> ADP + H+ + D-glucose-6-phosphate in the cytosol. Hexokinase (EC 2.7.1.1, 2.7.1.2), encoded by sui:SSUJS14_0202 or fmo:C4N19_01680 or cbe:Cbei_4565 or myl:C3E77_01360 or snm:SP70585_0727 or fva:FV113G1_02150.
- Inositol 3-phosphate + H2O -> Phosphate + L-Inositol in the cytosol. Myo-Inositol-1(Or 4)-Monophosphatase (EC 3.1.3.25), encoded by spd:SPD_1234.
- NAD + L-Inositol <-> 2-Inosose + NADH + H+ in the cytosol. myo-Inositol:NAD+ 2-oxidoreductase (EC 1.1.1.18), encoded by arf:AR1Y2_2785.

Genes: sui:SSUJS14_0202, fmo:C4N19_01680, cbe:Cbei_4565, myl:C3E77_01360, snm:SP70585_0727, fva:FV113G1_02150, spd:SPD_1234, arf:AR1Y2_2785

Subsystem: Streptomycin biosynthesis